# Cardiolipin Biosynthesis CL(18:1(9Z)/16:0/20:4(5Z,8Z,11Z,14Z)/18:1(9Z)) (SMP0070803, PW071819)

Organism: Mus musculus
Category: Metabolic

## Description
Cardiolipin (CL) is an important component of the inner mitochondrial membrane where it constitutes about 20% of the total lipid composition. It is essential for the optimal function of numerous enzymes that are involved in mitochondrial energy metabolism (Wikipedia). Cardiolipin biosynthesis occurs mainly in the mitochondria, but there also exists an alternative synthesis route for CDP-diacylglycerol that takes place in the endoplasmic reticulum. This second route may supplement this pathway. All membrane-localized enzymes are coloured dark green in the image. First, dihydroxyacetone phosphate (or glycerone phosphate) from glycolysis is used by the cytosolic enzyme glycerol-3-phosphate dehydrogenase [NAD(+)] to synthesize sn-glycerol 3-phosphate. Second, the mitochondrial outer membrane enzyme glycerol-3-phosphate acyltransferase esterifies an acyl-group to the sn-1 position of sn-glycerol 3-phosphate to form 1-acyl-sn-glycerol 3-phosphate (lysophosphatidic acid or LPA). Third, the enzyme 1-acyl-sn-glycerol-3-phosphate acyltransferase converts LPA into phosphatidic acid (PA or 1,2-diacyl-sn-glycerol 3-phosphate) by esterifying an acyl-group to the sn-2 position of the glycerol backbone. PA is then transferred to the inner mitochondrial membrane to continue cardiolipin synthesis. Fourth, magnesium-dependent phosphatidate cytidylyltransferase catalyzes the conversion of PA into CDP-diacylglycerol. Fifth, CDP-diacylglycerol--glycerol-3-phosphate 3-phosphatidyltransferase synthesizes phosphatidylglycerophosphate (PGP). Sixth, phosphatidylglycerophosphatase and protein-tyrosine phosphatase dephosphorylates PGP to form phosphatidylglycerol (PG). Last, cardiolipin synthase catalyzes the synthesis of cardiolipin by transferring a phosphatidyl group from a second CDP-diacylglycerol to PG. It requires a divalent metal cation cofactor.

## Reactions and transport
1. NADH + Dihydroxyacetone phosphate + Hydrogen Ion => NAD + Glycerol 3-phosphate; enzyme: Glycerol-3-phosphate dehydrogenase [NAD(+)], cytoplasmic (Gpd1)
2. Oleoyl-CoA + Glycerol 3-phosphate => Coenzyme A + LPA(18:1(9Z)/0:0); enzyme: Glycerol-3-phosphate acyltransferase 1, mitochondrial (Gpam)
3. LPA(18:1(9Z)/0:0) + Palmityl-CoA => Coenzyme A + PA(18:1(9Z)/16:0); enzyme: 1-acyl-sn-glycerol-3-phosphate acyltransferase epsilon (Agpat5)
4. Transport: PA(18:1(9Z)/16:0) [Mitochondrial Outer Membrane] => PA(18:1(9Z)/16:0) [Mitochondrial Inner Membrane]
5. PA(18:1(9Z)/16:0) + Cytidine triphosphate => CDP-DG(18:1(9Z)/16:0) + Pyrophosphate; enzyme: Phosphatidate cytidylyltransferase 2 (Cds2); EC 2.7.7.41
6. CDP-DG(18:1(9Z)/16:0) + Glycerol 3-phosphate => Cytidine monophosphate + PGP(18:1(9Z)/16:0); enzyme: CDP-diacylglycerol--glycerol-3-phosphate 3-phosphatidyltransferase, mitochondrial (Pgs1); EC 2.7.8.5
7. PGP(18:1(9Z)/16:0) + Water => PG(18:1(9Z)/16:0) + Phosphate; enzyme: Phosphatidylglycerophosphatase and protein-tyrosine phosphatase 1 (Ptpmt1)
8. CDP-DG(20:4(5Z,8Z,11Z,14Z)/18:1(9Z)) + PG(18:1(9Z)/16:0) => Cytidine monophosphate + CL(18:1(9Z)/16:0/20:4(5Z,8Z,11Z,14Z)/18:1(9Z)); enzyme: Cardiolipin synthase (CMP-forming) (Crls1)

## Linked pathways
Glycolysis via Dihydroxyacetone phosphate

## Proteins
Glycerol-3-phosphate acyltransferase 1, mitochondrial (Gpam, Q61586); Phosphatidylglycerophosphatase and protein-tyrosine phosphatase 1 (Ptpmt1, Q66GT5); CDP-diacylglycerol--glycerol-3-phosphate 3-phosphatidyltransferase, mitochondrial (Pgs1, Q8BHF7); Phosphatidate cytidylyltransferase 2 (Cds2, Q99L43); 1-acyl-sn-glycerol-3-phosphate acyltransferase epsilon (Agpat5, Q9D1E8); Cardiolipin synthase (CMP-forming) (Crls1, Q80ZM8); Glycerol-3-phosphate dehydrogenase [NAD(+)], cytoplasmic (Gpd1, P13707)

## Metabolites
CDP-DG(18:1(9Z)/16:0); CDP-DG(20:4(5Z,8Z,11Z,14Z)/18:1(9Z)); CL(18:1(9Z)/16:0/20:4(5Z,8Z,11Z,14Z)/18:1(9Z)); Coenzyme A; Cytidine monophosphate; Cytidine triphosphate; Dihydroxyacetone phosphate; Glycerol 3-phosphate; Hydrogen Ion; LPA(18:1(9Z)/0:0); NAD; NADH; Oleoyl-CoA; PA(18:1(9Z)/16:0); PG(18:1(9Z)/16:0); PGP(18:1(9Z)/16:0); Palmityl-CoA; Phosphate; Pyrophosphate; Water